Organism: Bos taurus
Category: Metabolite Pathway / Metabolic
Propagated by homology from SMP0043293

## Summary
A triglyceride (TG, triacylglycerol, TAG, or triacylglyceride) is an ester derived from glycerol and three fatty acids. Triglycerides are the main constituents of body fat in humans and other animals, as well as vegetable fat. They are also present in the blood to enable the bidirectional transference of adipose fat and blood glucose from the liver, and are a major component of human skin oils (Wikipedia). De novo biosynthesis of triglycerides is also known as the phosphatidic acid pathway, and it is mainly associated with the liver and adipose tissue. All membrane-localized enzymes are coloured dark green in the image. First, dihydroxyacetone phosphate (or glycerone phosphate) from glycolysis is used by the cytosolic enzyme glycerol-3-phosphate dehydrogenase [NAD(+)] to synthesize sn-glycerol 3-phosphate. Second, the mitochondrial outer membrane enzyme glycerol-3-phosphate acyltransferase esterifies an acyl-group to the sn-1 position of sn-glycerol 3-phosphate to form 1-acyl-sn-glycerol 3-phosphate (lysophosphatidic acid or LPA). The next three steps are localized to the endoplasmic reticulum membrane. The enzyme 1-acyl-sn-glycerol-3-phosphate acyltransferase converts LPA into phosphatidic acid (1,2-diacyl-sn-glycerol 3-phosphate) by esterifying an acyl-group to the sn-2 position of the glycerol backbone. Next, magnesium-dependent phosphatidate phosphatase catalyzes the conversion of phosphatidic acid into diacylglycerol. Last, the enzyme diacylglycerol O-acyltransferase synthesizes triacylglycerol from diacylglycerol and a fatty acyl-CoA.

## Steps
1. NADH + Dihydroxyacetone phosphate + Hydrogen Ion => NAD + Glycerol 3-phosphate; catalyst: Glycerol-3-phosphate dehydrogenase [NAD(+)], cytoplasmic (GPD1)
2. Isotetracosanoyl-CoA + Glycerol 3-phosphate => Coenzyme A + LPA(i-24:0/0:0); catalyst: Dihydroxyacetone phosphate acyltransferase (GNPAT)
3. Transport: LPA(i-24:0/0:0) [Mitochondrial Outer Membrane] => LPA(i-24:0/0:0) [Endoplasmic Reticulum Membrane]
4. Isotetracosanoyl-CoA + LPA(i-24:0/0:0) => Coenzyme A + PA(i-24:0/i-24:0); catalyst: 1-acyl-sn-glycerol-3-phosphate acyltransferase alpha (AGPAT1)
5. Water + PA(i-24:0/i-24:0) => Phosphate + DG(i-24:0/i-24:0/0:0); catalyst: Lipin 1 (LPIN1)
6. Lauroyl-CoA + DG(i-24:0/i-24:0/0:0) => Coenzyme A + TG(i-24:0/i-24:0/12:0); catalyst: Diacylglycerol O-acyltransferase 1 (DGAT1)

## Linked pathways
Glycolysis via Dihydroxyacetone phosphate

## Proteins
Glycerol-3-phosphate dehydrogenase [NAD(+)], cytoplasmic (GPD1, Q5EA88); Dihydroxyacetone phosphate acyltransferase (GNPAT, A4IF87); Lipin 1 (LPIN1, E1BPE8); Diacylglycerol O-acyltransferase 1 (DGAT1, Q8MK44); 1-acyl-sn-glycerol-3-phosphate acyltransferase alpha (AGPAT1, Q95JH2)

## Metabolites
Coenzyme A; DG(i-24:0/i-24:0/0:0); Dihydroxyacetone phosphate; Glycerol 3-phosphate; Hydrogen Ion; Isotetracosanoyl-CoA; LPA(i-24:0/0:0); Lauroyl-CoA; NAD; NADH; PA(i-24:0/i-24:0); Phosphate; TG(i-24:0/i-24:0/12:0); Water

## References
PMID 8944226, PMID 16305752, PMID 11860120, PMID 19393038, PMID 11827942, PMID 12077321

Pathway: De Novo Triacylglycerol Biosynthesis TG(i-24:0/i-24:0/12:0) (SMP0111829, PW112872)